One subsystem of filtered-Reactions.tbl (DriesClose/Validation-PaRMMoSaHN), a genome-scale metabolic model of an organism or community that the file does not name: 11 reactions and 3 genes.

1. Adenosine:phosphate alpha-D-ribosyltransferase, EC 2.4.2.1
   Phosphate + Adenosine <=> Adenine + Ribose 1-phosphate  (cytosol)
   Genes: EGBHEG_10585 or EGBHEG_10700 or EGBHEG_16100

2. Deoxyadenosine:orthophosphate ribosyltransferase, EC 2.4.2.1
   Phosphate + Deoxyadenosine <=> Adenine + deoxyribose-1-phosphate  (cytosol)
   Genes: EGBHEG_10585 or EGBHEG_10700 or EGBHEG_16100

3. Deoxyguanosine:orthophosphate ribosyltransferase, EC 2.4.2.1
   Phosphate + Deoxyguanosine <=> Guanine + deoxyribose-1-phosphate  (cytosol)
   Genes: EGBHEG_10585 or EGBHEG_10700 or EGBHEG_16100

4. guanosine:phosphate alpha-D-ribosyltransferase, EC 2.4.2.1
   Phosphate + Guanosine <=> Ribose 1-phosphate + Guanine  (cytosol)
   Genes: EGBHEG_10585 or EGBHEG_10700 or EGBHEG_16100

5. inosine:phosphate alpha-D-ribosyltransferase, EC 2.4.2.1
   Phosphate + Inosine <=> Ribose 1-phosphate + HYXN  (cytosol)
   Genes: EGBHEG_10585 or EGBHEG_10700 or EGBHEG_16100

6. Deoxyinosine:orthophosphate ribosyltransferase, EC 2.4.2.1
   Phosphate + Deoxyinosine <=> HYXN + deoxyribose-1-phosphate  (cytosol)
   Genes: EGBHEG_10585 or EGBHEG_10700 or EGBHEG_16100

7. deoxyuridine:orthophosphate 2-deoxy-D-ribosyltransferase, EC 2.4.2.1
   Phosphate + Deoxyuridine <=> Uracil + deoxyribose-1-phosphate  (cytosol)
   Genes: EGBHEG_10585 or EGBHEG_10700 or EGBHEG_16100

8. purine-nucleoside:phosphate ribosyltransferase, EC 2.4.2.1
   Phosphate + Nebularine <=> Ribose 1-phosphate + Purine  (cytosol)
   Genes: EGBHEG_10585 or EGBHEG_10700 or EGBHEG_16100

9. N-Ribosylnicotinamide:orthophosphate ribosyltransferase, EC 2.4.2.1
   Phosphate + N-Ribosylnicotinamide => H+ + Ribose 1-phosphate + Nicotinamide  (cytosol)
   Genes: EGBHEG_10585 or EGBHEG_10700 or EGBHEG_16100

10. Nicotinate D-ribonucleoside:orthophosphate ribosyltransferase, EC 2.4.2.1
   Phosphate + Nicotinate D-ribonucleoside => H+ + Ribose 1-phosphate + Niacin  (cytosol)
   Genes: EGBHEG_10585 or EGBHEG_10700 or EGBHEG_16100

11. Xanthosine:orthophosphate ribosyltransferase, EC 2.4.2.1
   Phosphate + Xanthosine => Ribose 1-phosphate + XAN  (cytosol)
   Genes: EGBHEG_10585 or EGBHEG_10700 or EGBHEG_16100

Subsystem: purine deoxyribonucleosides degradation I